Nitrogen metabolism in Methylocystis bryophila
Subsystem of mbry_add_c0_from_modelseed (xinlia/BuildGEM), a genome-scale metabolic model of Methylocystis bryophila. It holds 8 reactions and 30 genes.
The model file names no subsystems; reactions are grouped by the subsystem or pathway that their identifiers have in BiGG, VMH, KEGG or MetaCyc, so a group may be only a fragment of its pathway.

1. ethylnitronate:oxygen 2-oxidoreductase (nitrite-forming) (rxn14250_c0), EC 1.13.12.16
   Ethylnitronate + O2 + H+ + FMNH2 <=> H2O + FMN + Acetaldehyde + Nitrite  (cytosol)
   Genes: B1812_00670

2. nitrite:acceptor oxidoreductase (rxn14358_c0), EC 1.7.99.4
   Nitrite + H2O + A <=> Nitrate + AH2  (cytosol)
   Genes: B1812_15930

3. ammonia:NAD+ oxidoreductase (rxn00109_c0), EC 1.7.1.10, 1.7.99.1
   H2O + NAD + NH3 => Hydroxylamine + NADH + 2 H+  (cytosol)
   Genes: B1812_09650

4. ammonium-hydroxide:NADP+ oxidoreductase (rxn00568_c0), EC 1.6.6.-, 1.7.1.15, 1.7.1.4
   2 H2O + 3 NAD + NH3 => 3 NADH + 4 H+ + Nitrite  (cytosol)
   Genes: B1812_15935 or B1812_15940

5. reduced ferredoxin:dinitrogen oxidoreductase (ATP-hydrolysing) (rxn06874_c0), EC 1.18.6.1
   N2 + 16 H2O + 16 ATP + 8 Reducedferredoxin => H2 + 16 ADP + 16 Phosphate + 2 NH3 + 6 H+ + 8 Oxidizedferredoxin  (cytosol)
   Genes: B1812_06620 or B1812_07920 or B1812_08115 or B1812_08120 or B1812_08125

6. ammonia,ubiquinol:oxygen oxidoreductase (rxn14010_c0), EC 1.14.99.39
   O2 + NH3 + QH2 => H2O + H+ + Hydroxylamine + Q  (cytosol)
   Genes: B1812_00555 or B1812_00560 or B1812_00565 or B1812_06380 or B1812_12550 or B1812_13455 or B1812_13465 or B1812_13470 or B1812_14770 or B1812_14775 or B1812_14780 or B1812_18675 or B1812_18680 or B1812_18685

7. carbonate hydro-lyase (carbon-dioxide-forming) (rxn00102_c0), EC 4.2.1.1
   H+ + H2CO3 => H2O + CO2  (cytosol)
   Genes: B1812_01215 or B1812_12700 or B1812_12795 or B1812_16115 or B1812_16265 or B1812_16325

8. Nitrite reductase (NAD(P)H) (rxn00569_c0), EC 1.7.1.4
   2 H2O + 3 NADP + NH3 => 3 NADPH + 4 H+ + Nitrite  (cytosol)
   Genes: B1812_15935 or B1812_15940